sphingosine and sphingosine-1-phosphate metabolism in an organism or community that the file does not name
Subsystem of filtered-Reactions.tbl (DriesClose/Validation-PaRMMoSaHN), a genome-scale metabolic model of an organism or community that the file does not name. It holds 26 reactions and 8 genes.

1. 2,5-dioxopentanoate:NADP+ 5-oxidoreductase (rxn00196_c0), EC 1.2.1.3, 1.1.1.70
   H2O + NADP + 2,5-Dioxopentanoate ⇌ 2 H+ + 2-Oxoglutarate + NADPH  (cytosol)
   Genes: BPNJPA_01710 or BPNJPA_01715 or BPNJPA_14555
   KEGG R00264; MetaNetX MNXR106443

2. Acetaldehyde:NAD+ oxidoreductase (rxn00506_c0), EC 1.2.1.3, 1.1.1.70
   H2O + NAD + Acetaldehyde → 2 H+ + NADH + Acetate  (cytosol)
   Genes: BPNJPA_01710 or BPNJPA_01715 or BPNJPA_14555
   KEGG R00710; MetaNetX MNXR95749

3. 3-aminopropanal:NAD+ oxidoreductase (rxn00653_c0), EC 1.2.1.3, 1.1.1.70
   2 H+ + NADH + beta-Alanine ⇌ H2O + NAD + 3-Aminopropanal  (cytosol)
   Genes: BPNJPA_01710 or BPNJPA_01715 or BPNJPA_14555
   KEGG R00904; MetaNetX MNXR95748

4. D-Glyceraldehyde:NAD+ oxidoreductase (rxn01286_c0), EC 1.2.1.3, 1.1.1.70
   H2O + NAD + D-Glyceraldehyde → 2 H+ + NADH + Glycerate  (cytosol)
   Genes: BPNJPA_01710 or BPNJPA_01715 or BPNJPA_14555
   KEGG R01752; MetaNetX MNXR100310

5. 4-Aminobutyraldehyde:NAD+ oxidoreductase (rxn01459_c0), EC 1.2.1.3, 1.1.1.70
   H2O + NADP + 4-Aminobutanal → 2 H+ + NADPH + GABA  (cytosol)
   Genes: BPNJPA_01710 or BPNJPA_01715 or BPNJPA_14555
   KEGG R01986; MetaNetX MNXR94991

6. hexadecanal:NADP+ delta2-oxidoreductase (rxn01782_c0), EC 1.3.1.27
   H+ + NADPH + 2-trans-Hexadecenal → NADP + Hexadecanal  (cytosol)
   Genes: BPNJPA_08200 or BPNJPA_08420 or BPNJPA_09785 or BPNJPA_10065 or BPNJPA_11845
   KEGG R02463; MetaNetX MNXR107525

7. 4-aminobutanal:NAD+ 1-oxidoreductase (rxn01851_c0), EC 1.2.1.3, 1.1.1.70
   H2O + NAD + 4-Aminobutanal → 2 H+ + NADH + GABA  (cytosol)
   Genes: BPNJPA_01710 or BPNJPA_01715 or BPNJPA_14555
   KEGG R02549; MetaNetX MNXR95191

8. Indole-3-acetaldehyde:NAD+ oxidoreductase (rxn01937_c0), EC 1.2.1.3, 1.1.1.70
   H2O + NAD + Indoleacetaldehyde ⇌ 2 H+ + NADH + Indoleacetate  (cytosol)
   Genes: BPNJPA_01710 or BPNJPA_01715 or BPNJPA_14555
   KEGG R02678; MetaNetX MNXR95744

9. 2-Propyn-1-al:NAD+ oxidoreductase (rxn02106_c0), EC 1.2.1.3, 1.1.1.70
   H2O + NAD + 2-Propyn-1-al ⇌ 2 H+ + NADH + Propynoate  (cytosol)
   Genes: BPNJPA_01710 or BPNJPA_01715 or BPNJPA_14555
   KEGG R02940; MetaNetX MNXR107839

10. D-Glucuronolactone:NAD+ oxidoreductase (rxn02122_c0), EC 1.2.1.3, 1.1.1.70
   2 H2O + NAD + Glucurone → 3 H+ + NADH + D-Glucarate  (cytosol)
   Genes: BPNJPA_01710 or BPNJPA_01715 or BPNJPA_14555
   KEGG R02957; MetaNetX MNXR95753

11. 4-Trimethylammoniobutanal:NAD+ 1-oxidoreductase (rxn02350_c0), EC 1.2.1.3, 1.1.1.70
   H2O + NAD + 4-Trimethylammoniobutanal ⇌ 2 H+ + NADH + gamma-butyrobetaine  (cytosol)
   Genes: BPNJPA_01710 or BPNJPA_01715 or BPNJPA_14555
   KEGG R03283; MetaNetX MNXR108074

12. 3,4-Dihydroxyphenylacetaldehyde:NAD+ oxidoreductase (rxn02364_c0), EC 1.2.1.3, 1.1.1.70
   H2O + NAD + Protocatechuatealdehyde ⇌ 2 H+ + NADH + Homoprotocatechuate  (cytosol)
   Genes: BPNJPA_01710 or BPNJPA_01715 or BPNJPA_14555
   KEGG R03300; MetaNetX MNXR94831

13. (S)-Methylmalonate semialdehyde:NAD+ oxidoreductase (rxn02729_c0), EC 1.2.1.3, 1.1.1.70
   H2O + NAD + 3-Oxo-2-methylpropanoate ⇌ 2 H+ + NADH + Methylmalonate  (cytosol)
   Genes: BPNJPA_01710 or BPNJPA_01715 or BPNJPA_14555

14. Imidazole acetaldehyde:NAD+ oxidoreductase (rxn02853_c0), EC 1.2.1.3, 1.1.1.70
   H2O + NAD + Imidazole acetaldehyde ⇌ 2 H+ + NADH + 4-Imidazoleacetate  (cytosol)
   Genes: BPNJPA_01710 or BPNJPA_01715 or BPNJPA_14555
   KEGG R04065; MetaNetX MNXR95745

15. 3alpha,7alpha-Dihydroxy-5beta-cholestan-26-al:NAD+ oxidoreductase (rxn03106_c0), EC 1.2.1.3, 1.1.1.70
   H2O + NAD + 3alpha,7alpha-Dihydroxy-5beta-cholestan-26-al ⇌ 2 H+ + NADH + 3alpha,7alpha-Dihydroxy-5beta-cholestanate  (cytosol)
   Genes: BPNJPA_01710 or BPNJPA_01715 or BPNJPA_14555
   KEGG R04506; MetaNetX MNXR108934

16. 3,4-Dihydroxymandelaldehyde:NAD+ oxidoreductase (rxn03335_c0), EC 1.2.1.3, 1.1.1.70
   H2O + NAD + 3,4-Dihydroxymandelaldehyde ⇌ 2 H+ + NADH + Dihydroxymandelic acid  (cytosol)
   Genes: BPNJPA_01710 or BPNJPA_01715 or BPNJPA_14555
   KEGG R04882; MetaNetX MNXR109188

17. 3-Methoxy-4-hydroxyphenylglycolaldehyde:NAD+ oxidoreductase (rxn03343_c0), EC 1.2.1.3, 1.1.1.70
   H2O + NAD + 3-Methoxy-4-hydroxyphenylglycolaldehyde ⇌ 2 H+ + NADH + Vanillylmandelic acid  (cytosol)
   Genes: BPNJPA_01710 or BPNJPA_01715 or BPNJPA_14555
   KEGG R04891; MetaNetX MNXR109196

18. 5-Hydroxyindoleacetaldehyde:NAD+ oxidoreductase (rxn03354_c0), EC 1.2.1.3, 1.1.1.70
   H2O + NAD + 5-Hydroxyindoleacetaldehyde ⇌ 2 H+ + NADH + 5-Hydroxyindoleacetate  (cytosol)
   Genes: BPNJPA_01710 or BPNJPA_01715 or BPNJPA_14555
   KEGG R04903; MetaNetX MNXR109205

19. N4-Acetylaminobutanal:NAD+ oxidoreductase (rxn03423_c0), EC 1.2.1.3, 1.1.1.70
   H2O + NAD + N4-Acetylaminobutanal ⇌ 2 H+ + NADH + 4-Acetamidobutanoate  (cytosol)
   Genes: BPNJPA_01710 or BPNJPA_01715 or BPNJPA_14555
   KEGG R05050; MetaNetX MNXR101805

20. Chloroacetaldehyde:NAD+ oxidoreductase (rxn03598_c0), EC 1.2.1.3, 1.1.1.70
   H2O + NAD + 2-Chloroethanal ⇌ 2 H+ + NADH + Chloroacetic acid  (cytosol)
   Genes: BPNJPA_01710 or BPNJPA_01715 or BPNJPA_14555
   KEGG R05286; MetaNetX MNXR109457

21. Aldehyde:NAD+ oxidoreductase (rxn04234_c0), EC 1.2.1.3, 1.1.1.70
   H2O + NAD + Perillaldehyde ⇌ 2 H+ + NADH + Perillic acid  (cytosol)
   Genes: BPNJPA_01710 or BPNJPA_01715 or BPNJPA_14555
   KEGG R06366; MetaNetX MNXR110183

22. 1-octanal dehydrogenase (NAD+) (rxn09975_c0), EC 1.2.1.3, 1.1.1.70
   H2O + NAD + octanal ⇌ 2 H+ + NADH + octanoate  (cytosol)
   Genes: BPNJPA_01710 or BPNJPA_01715 or BPNJPA_14555
   MetaNetX MNXR95760

23. fatty aldehyde dehydrogenase (rxn19124_c0), EC 1.2.1.3, 1.1.1.70
   H2O + NAD + 1-Octanal ⇌ 2 H+ + NADH + octanoate  (cytosol)
   Genes: BPNJPA_01710 or BPNJPA_01715 or BPNJPA_14555

24. aldehyde dehydrogenase, putative / antiquitin, putative (rxn31363_c0), EC 1.2.1.3, 1.1.1.70
   H2O + NADP + Acetaldehyde → 2 H+ + NADPH + Acetate  (cytosol)
   Genes: BPNJPA_01710 or BPNJPA_01715 or BPNJPA_14555

25. 3-Butyn-1-al:NAD+ oxidoreductase (rxn33160_c0), EC 1.2.1.3, 1.1.1.70
   H2O + NAD + 3-Butyn-1-al ⇌ 2 H+ + NADH + 3-Butynoate  (cytosol)
   Genes: BPNJPA_01710 or BPNJPA_01715 or BPNJPA_14555

26. ALDEHYDE DEHYDROGENASE (rxn38862_c0), EC 1.2.1.3, 1.1.1.70
   H2O + NAD + 2-Oxopropanal → Pyruvate + 2 H+ + NADH  (cytosol)
   Genes: BPNJPA_01710 or BPNJPA_01715 or BPNJPA_14555

Genes: BPNJPA_01710, BPNJPA_01715, BPNJPA_14555, BPNJPA_08200, BPNJPA_08420, BPNJPA_09785, BPNJPA_10065, BPNJPA_11845